A KEGG organism pathway
Organism: Cellulomonas sp. PSBB021 (Prokaryotes > Bacteria > Actinomycetota > Cellulomonas)
Projected from a reference pathway through KEGG orthologs, so not all of it need apply to this organism.

## Genes
  CBP52_04175: proteasome subunit alpha [K03432; EC 3.4.25.1]
  CBP52_04170: proteasome subunit beta [K03433; EC 3.4.25.1]

The pathway described above: Proteasome - Cellulomonas sp. PSBB021
KEGG pathway cez03050
Class: Genetic Information Processing > Folding, sorting and degradation
